One subsystem of Model Exported from COBRA Toolbox (emilpaulitz/PCM), a genome-scale metabolic model of an organism or community that the file does not name: 9 reactions and 4 genes.

1. acetyl-CoA:L-glutamate N-acetyltransferase
   [FA0705] CoA 2:0 [Acetyl coenzyme A] + Glutamate + H+, proton → N-Acetyl-L-glutamate + CoA  (chloroplast)
   Genes: ATTul_0_4G45160

2. acetyl-CoA:L-glutamate N-acetyltransferase (reversible)
   N-Acetyl-L-glutamate + CoA → [FA0705] CoA 2:0 [Acetyl coenzyme A] + Glutamate + H+, proton  (chloroplast)
   Genes: ATTul_0_4G45160

3. N2-Acetyl-L-ornithine:2-oxoglutarate aminotransferase (reversible), EC 2.6.1.11
   Glutamate + N-Acetyl-L-glutamate 5-semialdehyde → alpha-Ketoglutarate, 2-Oxoglutarate + H+, proton + N-Acetylornithine  (chloroplast)
   Genes: ATTul_0_1G72830

4. N2-Acetyl-L-ornithine:2-oxoglutarate aminotransferase, EC 2.6.1.11
   alpha-Ketoglutarate, 2-Oxoglutarate + H+, proton + N-Acetylornithine → Glutamate + N-Acetyl-L-glutamate 5-semialdehyde  (chloroplast)
   Genes: ATTul_0_1G72830

5. N-acetyl-L-glutamate-5-semialdehyde:NADP+ 5-oxidoreductase (phosphrylating), EC 1.2.1.38
   NADP+ + Orthophosphate + H+, proton + N-Acetyl-L-glutamate 5-semialdehyde → NADPH + N-Acetyl-L-glutamate 5-phosphate  (chloroplast)
   Genes: ATTul_0_2G19950

6. ATP:N-acetyl-L-glutamate 5-phosphotransferase (reversible), EC 2.7.2.8
   Adenosine 5-diphosphate + N-Acetyl-L-glutamate 5-phosphate → Adenosine 5-triphosphate + H+, proton + N-Acetyl-L-glutamate  (chloroplast)
   Genes: ATTul_0_3G52370

7. ATP:N-acetyl-L-glutamate 5-phosphotransferase, EC 2.7.2.8
   Adenosine 5-triphosphate + H+, proton + N-Acetyl-L-glutamate → Adenosine 5-diphosphate + N-Acetyl-L-glutamate 5-phosphate  (chloroplast)
   Genes: ATTul_0_3G52370

8. N-acetyl-L-glutamate-5-semialdehyde:NADP+ 5-oxidoreductase (phosphrylating) (reversible), EC 1.2.1.38
   NADPH + N-Acetyl-L-glutamate 5-phosphate → NADP+ + Orthophosphate + H+, proton + N-Acetyl-L-glutamate 5-semialdehyde  (chloroplast)
   Genes: ATTul_0_2G19950

9. N2-acetyl-L-ornithine amidohydrolase
   H2O, water + N-Acetylornithine → Acetate + L-Ornithine + H+, proton  (chloroplast)
   Note: Evidence and GPR from Uniprot or BRENDA

Subsystem: MetaCyc:L-ornithine biosynthesis I